Pathway: Glycerophospholipid metabolism - Brucella sp. JSBI001
KEGG pathway bruc00564
Organism: Brucella sp. JSBI001 (Prokaryotes > Bacteria > Alphaproteobacteria > Brucella)
Genes are placed on KEGG's reference pathway by orthology. The organism may not use every step.
Only part of this genome's gene assignments is listed here.
Class: Metabolism > Lipid metabolism

Phosphatidylcholine (PC) biosynthesis, PE => PC (module M00091, complete in this genome)
1) Phosphatidylethanolamine => Phosphatidyl-N-methylethanolamine. S-Adenosyl-L-methionine + Phosphatidylethanolamine <=> S-Adenosyl-L-homocysteine + Phosphatidyl-N-methylethanolamine (R02056, EC 2.1.1.17). Catalysed by phosphatidylethanolamine/phosphatidyl-N-methylethanolamine N-methyltransferase: LJ361_22610.
2) Phosphatidyl-N-methylethanolamine => Phosphatidyl-N-dimethylethanolamine. S-Adenosyl-L-methionine + Phosphatidyl-N-methylethanolamine <=> S-Adenosyl-L-homocysteine + Phosphatidyl-N-dimethylethanolamine (R03424, EC 2.1.1.71). Catalysed by phosphatidylethanolamine/phosphatidyl-N-methylethanolamine N-methyltransferase: LJ361_22610.
3) Phosphatidyl-N-dimethylethanolamine => Phosphatidylcholine. S-Adenosyl-L-methionine + Phosphatidyl-N-dimethylethanolamine <=> S-Adenosyl-L-homocysteine + Phosphatidylcholine (R01320, EC 2.1.1.71). Catalysed by phosphatidylethanolamine/phosphatidyl-N-methylethanolamine N-methyltransferase: LJ361_22610.

Further reactions
CDP-diacylglycerol => Phosphatidylserine. CDP-diacylglycerol + L-Serine <=> CMP + Phosphatidylserine (R01800, EC 2.7.8.8). Catalysed by CDP-diacylglycerol---serine O-phosphatidyltransferase: pssA (LJ361_02560).
sn-Glycerol 3-phosphate => 1-Acyl-sn-glycerol 3-phosphate. Acyl phosphate + sn-Glycerol 3-phosphate <=> 1-Acyl-sn-glycerol 3-phosphate + Orthophosphate (R12241, EC 2.3.1.275). Catalysed by acyl phosphate:glycerol-3-phosphate acyltransferase: plsY (LJ361_15120).
CDP-diacylglycerol => Phosphatidylglycerophosphate. CDP-diacylglycerol + sn-Glycerol 3-phosphate <=> CMP + Phosphatidylglycerophosphate (R01801, EC 2.7.8.5). Catalysed by CDP-diacylglycerol---glycerol-3-phosphate 3-phosphatidyltransferase: pgsA (LJ361_03695).
Phosphatidylglycerol => Cardiolipin. 2 Phosphatidylglycerol <=> Cardiolipin + Glycerol (R07390, EC 2.7.8.-). Catalysed by cardiolipin synthase A/B: cls (LJ361_19750).

Modules complete in this genome
Phosphatidylcholine (PC) biosynthesis, PE => PC (M00091)
Phosphatidylethanolamine (PE) biosynthesis, PA => PS => PE (M00093)
